One subsystem of GCA_000018045.1 (dienerlab/2026_strain_course), a genome-scale metabolic model of an organism or community that the file does not name: 26 reactions and 26 genes.

1. NADH dehydrogenase (ubiquinone-8 & 3 protons) (periplasm), EC 7.1.1.2
   5 H+ [cytosol] + NADH [cytosol] + Ubiquinone-8 [cytosol] <-> NAD [cytosol] + 4 H+ [extracellular space] + Ubiquinol-8 [cytosol]
   Genes: CP000822_1_2108

2. dihydronicotinamide adenine dinucleotide-coenzyme Q reductase, EC 7.1.1.2
   H+ + NADH + Ubiquinone-8 -> NAD + Ubiquinol-8  (cytosol)
   Genes: CP000822_1_2108

3. Complex I dehydrogenase, EC 7.1.1.2
   H+ + NADH + Ubiquinone-6 -> NAD + Ubiquinol-6  (cytosol)
   Genes: CP000822_1_2108

4. ubiquinol---cytochrome-c reductase, EC 7.1.1.8
   2 Cytochrome c3+ [extracellular space] + Ubiquinol-8 [extracellular space] -> 2 H+ [cytosol] + 2 Cytochrome c2+ [extracellular space] + Ubiquinone-8 [extracellular space]
   Genes: CP000822_1_477 or CP000822_1_478

5. NADH dehydrogenase (methylmenaquinone7 & no proton), EC 7.1.1.2
   H+ + NADH + methylmenaquinone 7 -> NAD + methymenaquinol 7  (cytosol)
   Genes: CP000822_1_2108

6. NADH dehydrogenase (methylmenaquinone-7 & 4 protons), EC 7.1.1.2
   5 H+ [cytosol] + NADH [cytosol] + methylmenaquinone 7 [cytosol] <-> NAD [cytosol] + 4 H+ [extracellular space] + methymenaquinol 7 [cytosol]
   Genes: CP000822_1_2108

7. quinone reductase, EC 7.1.1.2
   H+ + NADH + Menaquinone 7 -> NAD + mql7  (cytosol)
   Genes: CP000822_1_1697 or CP000822_1_2108 or CP000822_1_2775 or CP000822_1_3014 or CP000822_1_3951 or CP000822_1_49

8. cytochrome-c reductase (menaquinol 7: 3 protons), EC 7.1.1.8
   H+ [cytosol] + 2 Cytochrome c3+ [cytosol] + mql7 [cytosol] <-> 2 Cytochrome c2+ [cytosol] + 3 H+ [extracellular space] + Menaquinone 7 [cytosol]
   Genes: CP000822_1_477 or CP000822_1_478

9. cytochrome c oxidase Complex IV, EC 7.1.1.9
   8 H+ [cytosol] + O2 [cytosol] + 4 Cytochrome c2+ [cytosol] -> 2 H2O [cytosol] + 4 Cytochrome c3+ [cytosol] + 4 H+ [extracellular space]
   Genes: CP000822_1_2266 and CP000822_1_2267

10. Ubiquinol:ferricytochrome-c oxidoreductase, EC 7.1.1.8
   2 Cytochrome c3+ + QH2 -> 2 H+ + 2 Cytochrome c2+ + Q  (cytosol)
   Genes: CP000822_1_477 or CP000822_1_478

11. NADH:ubiquinone oxidoreductase, EC 1.6.5.9
   H+ + NADH + Q -> NAD + QH2  (cytosol)
   Genes: ((CP000822_1_421 or CP000822_1_428) and CP000822_1_422 and CP000822_1_423 and CP000822_1_424 and CP000822_1_425 and CP000822_1_426 and CP000822_1_427 and CP000822_1_429 and CP000822_1_431) or CP000822_1_2108

12. cytochrome-c reductase (ubiquinol8: 4 protons translocated), EC 7.1.1.8
   2 Cytochrome c3+ [cytosol] + Ubiquinol-8 [cytosol] -> 2 Cytochrome c2+ [cytosol] + 2 H+ [extracellular space] + Ubiquinone-8 [cytosol]
   Genes: CP000822_1_477 or CP000822_1_478

13. NADH dehydrogenase (menaquinone-7 & 4 protons), EC 7.1.1.2
   5 H+ [cytosol] + NADH [cytosol] + Menaquinone 7 [cytosol] -> NAD [cytosol] + 4 H+ [extracellular space] + mql7 [cytosol]
   Genes: CP000822_1_2108

14. fumarate reductase, EC 1.3.5.1
   Fumarate + Menaquinol 8 -> Succinate + Menaquinone 8  (cytosol)
   Genes: (CP000822_1_172 or CP000822_1_2011 or CP000822_1_3061 or CP000822_1_3062) and CP000822_1_3063 and CP000822_1_3064

15. fumarate reductase complex (i.e. FRD, involved in anaerobic respiration, repressed in aerobic respiration), EC 1.3.5.1
   Succinate + Ubiquinone-8 -> Fumarate + Ubiquinol-8  (cytosol)
   Genes: (CP000822_1_172 or CP000822_1_2011 or CP000822_1_3061 or CP000822_1_3062) and CP000822_1_3063 and CP000822_1_3064

16. fumarate reductase, EC 1.3.5.1
   Fumarate + 2-Demethylmenaquinol 8 -> Succinate + 2-Demethylmenaquinone 8  (cytosol)
   Genes: (CP000822_1_172 or CP000822_1_2011 or CP000822_1_3061 or CP000822_1_3062) and CP000822_1_3063 and CP000822_1_3064

17. Succinic dehydrogenase, EC 1.3.5.1
   Succinate + Ubiquinone-6 -> Fumarate + Ubiquinol-6  (cytosol)
   Genes: (CP000822_1_172 or CP000822_1_2011 or CP000822_1_3061 or CP000822_1_3062) and CP000822_1_3063 and CP000822_1_3064

18. fumarate reductase, EC 1.3.5.1
   Fumarate + Menaquinol6 -> Succinate + Menaquinone6  (cytosol)
   Genes: (CP000822_1_172 or CP000822_1_2011 or CP000822_1_3061 or CP000822_1_3062) and CP000822_1_3063 and CP000822_1_3064

19. succinate dehydrogenase (menaquinol 7:0 proton), EC 1.3.5.1
   Fumarate [cytosol] + mql7 [extracellular space] <-> Succinate [cytosol] + Menaquinone 7 [extracellular space]
   Genes: (CP000822_1_172 or CP000822_1_2011 or CP000822_1_3061 or CP000822_1_3062) and CP000822_1_3063 and CP000822_1_3064

20. succinate dehydrogenase (methylmenaquinol 7: 0proton), EC 1.3.5.1
   Fumarate [cytosol] + methymenaquinol 7 [extracellular space] -> Succinate [cytosol] + methylmenaquinone 7 [extracellular space]
   Genes: (CP000822_1_172 or CP000822_1_2011 or CP000822_1_3061 or CP000822_1_3062) and CP000822_1_3063 and CP000822_1_3064

21. quinone reductase, EC 7.1.1.2
   H+ + NADH + 2-Demethylmenaquinone 8 -> NAD + 2-Demethylmenaquinol 8  (cytosol)
   Genes: CP000822_1_1697 or CP000822_1_2108 or CP000822_1_2775 or CP000822_1_3014 or CP000822_1_3951 or CP000822_1_49

22. NADH dehydrogenase (demethylmenaquinone-8 & 3 protons) (periplasm), EC 7.1.1.2
   NAD [cytosol] + 3 H+ [extracellular space] + 2-Demethylmenaquinol 8 [cytosol] -> 4 H+ [cytosol] + NADH [cytosol] + 2-Demethylmenaquinone 8 [cytosol]
   Genes: CP000822_1_2108

23. NADH dehydrogenase (demethylmenaquinone-8 & 2.8 protons), EC 7.1.1.2
   3.8 H+ [cytosol] + NADH [cytosol] + 2-Demethylmenaquinone 8 [cytosol] -> NAD [cytosol] + 2.8 H+ [extracellular space] + 2-Demethylmenaquinol 8 [cytosol]
   Genes: CP000822_1_2108

24. NADH dehydrogenase (menaquinone-8 & 0 protons), EC 7.1.1.2
   H+ + NADH + Menaquinone 8 -> NAD + Menaquinol 8  (cytosol)
   Genes: CP000822_1_2108

25. NADH dehydrogenase (menaquinone-8 & 3 protons) (periplasm), EC 7.1.1.2
   NAD [cytosol] + 3 H+ [extracellular space] + Menaquinol 8 [cytosol] -> 4 H+ [cytosol] + NADH [cytosol] + Menaquinone 8 [cytosol]
   Genes: CP000822_1_2108

26. NADH dehydrogenase (menaquinone-8 & 2 protons), EC 7.1.1.2
   3 H+ [cytosol] + NADH [cytosol] + Menaquinone 8 [cytosol] -> NAD [cytosol] + 2 H+ [extracellular space] + Menaquinol 8 [cytosol]
   Genes: CP000822_1_2108

Subsystem: aerobic respiration I (cytochrome c)